Cardiolipin Biosynthesis CL(11:0/i-16:0/a-21:0/22:0) (SMP0615094)

Organism: Rattus norvegicus
Category: Metabolite Pathway / Metabolic
Propagated by homology from SMP0188292

Summary:
Cardiolipin (CL) is an important component of the inner mitochondrial membrane where it constitutes about 20% of the total lipid composition. It is essential for the optimal function of numerous enzymes that are involved in mitochondrial energy metabolism (Wikipedia). Cardiolipin biosynthesis occurs mainly in the mitochondria, but there also exists an alternative synthesis route for CDP-diacylglycerol that takes place in the endoplasmic reticulum. This second route may supplement this pathway. All membrane-localized enzymes are coloured dark green in the image. First, dihydroxyacetone phosphate (or glycerone phosphate) from glycolysis is used by the cytosolic enzyme glycerol-3-phosphate dehydrogenase [NAD(+)] to synthesize sn-glycerol 3-phosphate. Second, the mitochondrial outer membrane enzyme glycerol-3-phosphate acyltransferase esterifies an acyl-group to the sn-1 position of sn-glycerol 3-phosphate to form 1-acyl-sn-glycerol 3-phosphate (lysophosphatidic acid or LPA). Third, the enzyme 1-acyl-sn-glycerol-3-phosphate acyltransferase converts LPA into phosphatidic acid (PA or 1,2-diacyl-sn-glycerol 3-phosphate) by esterifying an acyl-group to the sn-2 position of the glycerol backbone. PA is then transferred to the inner mitochondrial membrane to continue cardiolipin synthesis. Fourth, magnesium-dependent phosphatidate cytidylyltransferase catalyzes the conversion of PA into CDP-diacylglycerol. Fifth, CDP-diacylglycerol--glycerol-3-phosphate 3-phosphatidyltransferase synthesizes phosphatidylglycerophosphate (PGP). Sixth, phosphatidylglycerophosphatase and protein-tyrosine phosphatase dephosphorylates PGP to form phosphatidylglycerol (PG). Last, cardiolipin synthase catalyzes the synthesis of cardiolipin by transferring a phosphatidyl group from a second CDP-diacylglycerol to PG. It requires a divalent metal cation cofactor.

References:
PMID 15057822, PMID 22673903, PMID 15489334, PMID 15632090